793 (emmaatlls/git_repository_emma): Reactions with no subsystem (part 1 of 2)
Organism: an organism or community that the file does not name
355 reactions and 22 genes.

- 3'-Phosphoadenylylselenate + Reduced thioredoxin → 2 H+ + Adenosine 3',5'-bisphosphate + Selenite + Oxidized thioredoxin in the cytosol. Phosphoadenylyl selenate reductase  thioredoxin, encoded by (COIDJP_00797 and COIDJP_04901) or (COIDJP_00797 and COIDJP_05568) or (COIDJP_00797 and COIDJP_06007).
- AMP + H2O → IMP + Ammonia in the cytosol. AMP deaminase, encoded by COIDJP_00659.
- L-Aspartate + H2O + O2 → Hydrogen peroxide + H+ + Ammonia + Oxaloacetate in the cytosol. L-aspartate oxidase (deaminating; oxaloacetate), encoded by COIDJP_04497.
- 2 Hydrogen peroxide → 2 H2O + O2 in the periplasm. Catalase  periplasm, encoded by COIDJP_03245 or COIDJP_05982.
- L-Cysteine + H+ + Nicotinamide adenine dinucleotide phosphate - reduced → L-Alanine + Hydrogen sulfide + Nicotinamide adenine dinucleotide phosphate in the cytosol. Cysteine lyase (nadph), encoded by COIDJP_00264. MetaNetX MNXR97005.
- 0.000223 10-Formyltetrahydrofolate [cytosol] + 0.513689 L-Alanine [cytosol] + 0.000223 S-Adenosyl-L-methionine [cytosol] + 0.295792 L-Arginine [cytosol] + 0.241055 L-Asparagine [cytosol] + 0.241055 L-Aspartate [cytosol] + 54.1248 ATP [cytosol] + 0.005205 Calcium [cytosol] + 0.005205 Chloride [cytosol] + 0.000576 Coenzyme A [cytosol] + 0.0001 Co2+ [cytosol] + 0.133508 CTP [cytosol] + 0.000709 Copper [cytosol] + 0.09158 L-Cysteine [cytosol] + 0.026166 DATP [cytosol] + 0.027017 DCTP [cytosol] + 0.027017 DGTP [cytosol] + 0.026166 DTTP [cytosol] + 0.000223 Flavin adenine dinucleotide oxidized [cytosol] + 0.006715 Fe2+ [cytosol] + 0.007808 Iron (Fe3+) [cytosol] + 0.26316 L-Glutamine [cytosol] + 0.26316 L-Glutamate [cytosol] + 0.612638 Glycine [cytosol] + 0.215096 GTP [cytosol] + 48.6015 H2O [cytosol] + 0.094738 L-Histidine [cytosol] + 0.290529 L-Isoleucine [cytosol] + 0.195193 Potassium [cytosol] + 0.019456 KDO(2)-lipid IV(A) [periplasm] + 0.450531 L-Leucine [cytosol] + 0.343161 L-Lysine [cytosol] + 0.153686 L-Methionine [cytosol] + 0.008675 Magnesium [cytosol] + 0.000223 5,10-Methylenetetrahydrofolate [cytosol] + 0.000691 Manganese [cytosol] + 0.0001 Menaquinol 8 [cytosol] + 0.013894 Two disacharide linked murein units, pentapeptide crosslinked tetrapeptide (A2pm->D-ala) (middle of chain) [periplasm] + 0.001831 Nicotinamide adenine dinucleotide [cytosol] + 0.000447 Nicotinamide adenine dinucleotide phosphate [cytosol] + 0.017868 Phosphatidylethanolamine (dihexadecanoyl, n-C16:0) [cytosol] + 0.045946 Phosphatidylethanolamine (dihexadecanoyl, n-C16:0) [periplasm] + 0.054154 Phosphatidylethanolamine (dihexadec-9enoyl, n-C16:1) [cytosol] + 0.02106 Phosphatidylethanolamine (dihexadec-9enoyl, n-C16:1) [periplasm] + 0.185265 L-Phenylalanine [cytosol] + 0.000223 Protoheme [cytosol] + 0.221055 L-Proline [cytosol] + 0.000223 Pyridoxal 5'-phosphate [cytosol] + 0.000223 Riboflavin C17H20N4O6 [cytosol] + 0.215792 L-Serine [cytosol] + 0.000223 Siroheme [cytosol] + 0.004338 Sulfate [cytosol] + 0.000223 5,6,7,8-Tetrahydrofolate [cytosol] + 0.000223 Thiamine diphosphate [cytosol] + 0.253687 L-Threonine [cytosol] + 0.056843 L-Tryptophan [cytosol] + 0.137896 L-Tyrosine [cytosol] + 0.144104 UTP [cytosol] + 0.423162 L-Valine [cytosol] + 0.000341 Zinc [cytosol] → 53.95 ADP [cytosol] + 53.95 H+ [cytosol] + 53.9457 Phosphate [cytosol] + 0.773903 Diphosphate [cytosol]. Biomass reaction, no gene assigned.
- Dihydromonapterin + H+ + Nicotinamide adenine dinucleotide - reduced → Nicotinamide adenine dinucleotide + Tetrahydromonapterin in the cytosol. Dihydromonapterin reductase, no gene assigned.
- 1,4-Dihydroxy-2-naphthoate + Nicotinamide adenine dinucleotide + All-trans-Octaprenyl diphosphate → 2-Demethylmenaquinone 8 + CO2 + Nicotinamide adenine dinucleotide - reduced + Diphosphate in the cytosol. 1 4 dihydroxy 2 naphthoate octaprenyltransferase, no gene assigned.
- Flavodoxin (oxidized) - obsolete + H+ + Nicotinamide adenine dinucleotide phosphate - reduced → Flavodoxin (reduced) - obsolete + Nicotinamide adenine dinucleotide phosphate in the cytosol. Flavodoxin reductase (NADPH) (EC 1.19.1.1), no gene assigned. KEGG R11485; MetaNetX MNXR99598.
- Fumarate + H+ + Nicotinamide adenine dinucleotide - reduced → Nicotinamide adenine dinucleotide + Succinate in the cytosol. Fumarate reductase NADH, encoded by COIDJP_03311.
- Glycine + H2O + O2 → Glyoxylate + Hydrogen peroxide + H+ + Ammonia in the cytosol. Glycine oxidase, encoded by COIDJP_05655.
- H+ + Bicarbonate ⇌ Carbonic acid in the cytosol. Carboxylic acid dissociation, spontaneous (no gene). MetaNetX MNXR138494.
- 2-Hydroxyphenylacetate + H+ + Nicotinamide adenine dinucleotide - reduced + O2 → H2O + Homogentisate + Nicotinamide adenine dinucleotide in the cytosol. 2--hydroxyphenylacetate hydroxylase, no gene assigned.
- 2-C-methyl-D-erythritol 2,4-cyclodiphosphate + 2 Reduced ferredoxin + H+ → 2 Oxidized ferredoxin + 1-hydroxy-2-methyl-2-(E)-butenyl 4-diphosphate + H2O in the cytosol. 2C-methyl-D-erythritol 2,4 cyclodiphosphate dehydratase (FRDX), no gene assigned.
- Hydrogen peroxide + H+ + Nicotinamide adenine dinucleotide - reduced → 2 H2O + Nicotinamide adenine dinucleotide in the cytosol. NADH peroxidase (EC 1.11.1.1), encoded by COIDJP_02644 and COIDJP_02645. Rhea 18509, 18510; KEGG R00090; MetaNetX MNXR101879.
- L Ornithine → H+ + Ammonia + L-Proline in the cytosol. Ornithine cyclodeaminase, encoded by COIDJP_00044.
- 2-(alpha-Hydroxyethyl)thiamine diphosphate ⇌ Acetaldehyde + Thiamine diphosphate in the cytosol. PDC, no gene assigned.
- H2O + Urea → CO2 + 2 Ammonia in the cytosol. Urease, encoded by COIDJP_04755 and COIDJP_04759 and COIDJP_04777 and COIDJP_04778.
- 4-Methyl-2-oxopentanoate + L-Tyrosine ⇌ 3-(4-Hydroxyphenyl)pyruvate + L-Leucine in the cytosol. Aromatic amino acid aminotransferase tyrosine, encoded by COIDJP_01920.
- (S)-3-Methyl-2-oxopentanoate + L-Tyrosine ⇌ 3-(4-Hydroxyphenyl)pyruvate + L-Isoleucine in the cytosol. Aromatic amino acid aminotransferase tyrosine, encoded by COIDJP_01920.
- Phenylpyruvate + L-Tyrosine ⇌ 3-(4-Hydroxyphenyl)pyruvate + L-Phenylalanine in the cytosol. Aromatic amino acid aminotransferase tyrosine, encoded by COIDJP_01920.
- Indolepyruvate + L-Tyrosine ⇌ 3-(4-Hydroxyphenyl)pyruvate + L-Tryptophan in the cytosol. Aromatic amino acid aminotransferase tyrosine, encoded by COIDJP_01920.
- Indolepyruvate + L-Phenylalanine ⇌ Phenylpyruvate + L-Tryptophan in the cytosol. Aromatic amino acid aminotransferase phenylalanine, encoded by COIDJP_01920.
- 4-Methyl-2-oxopentanoate + L-Phenylalanine ⇌ L-Leucine + Phenylpyruvate in the cytosol. Aromatic amino acid aminotransferase phenylalanine, encoded by COIDJP_01920.
- 4-Methyl-2-oxopentanoate + L-Tryptophan ⇌ Indolepyruvate + L-Leucine in the cytosol. Aromatic amino acid aminotransferase tryptophan, encoded by COIDJP_01920.
- (S)-3-Methyl-2-oxopentanoate + L-Tryptophan ⇌ L-Isoleucine + Indolepyruvate in the cytosol. Aromatic amino acid aminotransferase tryptophan, encoded by COIDJP_01920.
- (S)-3-Methyl-2-oxopentanoate + L-Phenylalanine ⇌ L-Isoleucine + Phenylpyruvate in the cytosol. Aromatic amino acid aminotransferase phenylalanine, encoded by COIDJP_01920.
- O2 + L-Phenylalanine → CO2 + H2O + 2 Phenylacetamide in the cytosol. L-phenylalanine oxidoreductase (decarboxylating), no gene assigned.
- 1,2-Diacyl-sn-glycerol (dihexadecanoyl, n-C16:0) ⇌ in the extracellular space. 1 2 Diacyl sn glycerol  dihexadecanoyl  n C160  exchange, no gene assigned.
- 1,2-Diacyl-sn-glycerol (dioctadecanoyl, n-C18:0) ⇌ in the extracellular space. 1 2 Diacyl sn glycerol  dioctadecanoyl  n C180  exchange, no gene assigned.
- 1,4-alpha-D-glucan ⇌ in the extracellular space. 1,4-alpha-D-glucan exchange (EC 2.4.1.161), no gene assigned.
- 1 Acyl sn glycerol hexadecanoate ⇌ in the extracellular space. 1 Acyl sn glycerol  hexadecanoate  exchange, no gene assigned.
- 1 Acyl sn glycerol octadecanoate ⇌ in the extracellular space. 1 Acyl sn glycerol  octadecanoate  exchange, no gene assigned.
- 1 Acyl sn glycerol nC181d9 ⇌ in the extracellular space. 1 Acyl sn glycerol  nC181d9  exchange, no gene assigned.
- 1 Acyl sn glycerol nC182d9d12 ⇌ in the extracellular space. 1 Acyl sn glycerol  nC182d9d12  exchange, no gene assigned.
- 2,5-diketo-D-gluconate ⇌ in the extracellular space. 2 5 diketo D gluconate exchange, no gene assigned.
- 2-Aminoethylphosphonate ⇌ in the extracellular space. EX_2ameph_e, no gene assigned.
- 2-Dehydro-3-deoxy-D-gluconate ⇌ in the extracellular space. 2-Dehydro-3-deoxy-D-gluconate exchange, no gene assigned.
- N 2 methyl 3 5 dinitrophenyl 4 methyl 3 5 dinitroaniline ⇌ in the extracellular space. N  2 methyl 3 5 dinitrophenyl  4 methyl 3 5 dinitroaniline exchange, no gene assigned.
- 2-Phosphoglycolate ⇌ in the extracellular space. 2 Phosphoglycolate exchange, no gene assigned.
- 3,4-Dihydroxybenzoate ⇌ in the extracellular space. EX 34dhbz LPAREN e RPAREN, no gene assigned.
- 3,4-Dihydroxy-trans-cinnamate ⇌ in the extracellular space. EX 34dhcinm LPAREN e RPAREN, no gene assigned.
- 3,4-Dihydroxyphenylacetaldehyde ⇌ in the extracellular space. 3,4-Dihydroxyphenylacetaldehyde exchange, no gene assigned.
- N N bis 3 5 dinitrotolyl amine ⇌ in the extracellular space. N N bis 3 5 dinitrotolyl  amine exchange, no gene assigned.
- 3 Hydroxy 4 acetylthiobutanoic acid ⇌ in the extracellular space. 3 Hydroxy 4 acetylthiobutanoic acid exchange, no gene assigned.
- 3-hydroxycinnamic acid ⇌ in the extracellular space. 3-hydroxycinnamic acid exchange, no gene assigned.
- 3-(3-hydroxy-phenyl)propionate ⇌ in the extracellular space. 3-(3-hydroxy-phenyl)propionate exchange, no gene assigned.
- 3-Methylbutanoic acid ⇌ in the extracellular space. 3-Methylbutanoic acid exchange, no gene assigned.
- 3-Oxoadipate ⇌ in the extracellular space. EX 3oxoadp LPAREN e RPAREN, no gene assigned.
- 4-Aminobutanoate ⇌ in the extracellular space. 4-Aminobutanoate exchange, no gene assigned.
- 4-Hydroxybenzaldehyde ⇌ in the extracellular space. 4-Hydroxybenzaldehyde exchange, no gene assigned.
- 4-Hydroxybenzoate ⇌ in the extracellular space. EX 4hbz LPAREN e RPAREN, no gene assigned.
- 4 Hydroxyphenylacetic acid C8H8O3 ⇌ in the extracellular space. 4 hydroxy phenylacetic acid exhcnage, no gene assigned.
- 4-Hydroxyphenylacetaldehyde ⇌ in the extracellular space. 4-Hydroxyphenylacetaldehyde exchange, no gene assigned.
- Cis 4 Hydroxy D proline ⇌ in the extracellular space. Cis 4 Hydroxy D proline exchange, no gene assigned.
- Trans 4 Hydroxy L proline ⇌ in the extracellular space. Exchange reaction for hydroxy proline, no gene assigned.
- 4 Oxopentanoate ⇌ in the extracellular space. 4 Oxopentanoate exchange, no gene assigned.
- 5-Aminopentanoate ⇌ in the extracellular space. 5 Aminopentanoate exchange, no gene assigned.
- 5'-deoxyribose ⇌ in the extracellular space. EX_5drib_e, no gene assigned.
- 5-Methylcytosine ⇌ in the extracellular space. 5 Methylcytosine exchange, no gene assigned.
- 6 acetylthiohexanoic acid ⇌ in the extracellular space. 6 acetylthiohexanoic acid exchange, no gene assigned.
- L-alanine-L-glutamate ⇌ in the extracellular space. L-alanine-L-glutamate exchange, no gene assigned.
- L-Cysteate ⇌ in the extracellular space. L-Cysteate exchange, no gene assigned.
- Trans 4 Hydroxycinnamate ⇌ in the extracellular space. EX T4hcinnm LPAREN e RPAREN, no gene assigned.
- Acetate ⇌ in the extracellular space. Acetate exchange, no gene assigned.
- Acetoacetate ⇌ in the extracellular space. Acetoacetate exchange, no gene assigned.
- Acetaldehyde ⇌ in the extracellular space. Acetaldehyde exchange, no gene assigned.
- N-Acetyl-D-glucosamine ⇌ in the extracellular space. N-Acetyl-D-glucosamine exchange, no gene assigned.
- N-Acetyl-D-mannosamine ⇌ in the extracellular space. N-Acetyl-D-mannosamine exchange, no gene assigned.
- Cis-Aconitate ⇌ in the extracellular space. Cisaconitate exchange, no gene assigned.
- R Acetoin ⇌ in the extracellular space. EX actn R LPAREN e RPAREN, no gene assigned.
- Acetamide ⇌ in the extracellular space. EX ad LPAREN e RPAREN, no gene assigned.
- Adenine ⇌ in the extracellular space. Adenine exchange, no gene assigned.
- Adenosine ⇌ in the extracellular space. Adenosine exchange, no gene assigned.
- 2-Oxoglutarate ⇌ in the extracellular space. 2-Oxoglutarate exchange, no gene assigned.
- Beta-Alanine ⇌ in the extracellular space. Beta-Alanine exchange, no gene assigned.
- Ala L asp L ⇌ in the extracellular space. Ala L asp L exchange, no gene assigned.
- Ala L glu L ⇌ in the extracellular space. Ala L glu L exchange, no gene assigned.
- L-Alanine ⇌ in the extracellular space. L-Alanine exchange, no gene assigned.
- D-Alanyl-D-alanine ⇌ in the extracellular space. D-Alanyl-D-alanine exchange, no gene assigned.
- L alaninylhistidine ⇌ in the extracellular space. L alaninylhistidine exchange, no gene assigned.
- L alaninylleucine ⇌ in the extracellular space. L alaninylleucine exchange, no gene assigned.
- L alaninylthreonine ⇌ in the extracellular space. L alaninylthreonine exchange, no gene assigned.
- L alaninyltryptophan ⇌ in the extracellular space. L alaninyltryptophan exchange, no gene assigned.
- Alginate 1 units of acetylated D mannuronate and 4 units ofL guluronate ⇌ in the extracellular space. Alginate  1 units of acetylated D mannuronate and 4 units of L guluronate  exchange, no gene assigned.
- Alginate 2 units of acetylated D mannuronate and 3 units ofL guluronate ⇌ in the extracellular space. Alginate  2 units of acetylated D mannuronate and 3 units of L guluronate  exchange, no gene assigned.
- Alginate 3 units of acetylated D mannuronate and 2 units ofL guluronate ⇌ in the extracellular space. Alginate  3 units of acetylated D mannuronate and 2 units of L guluronate  exchange, no gene assigned.
- Alginate 4 units of acetylated D mannuronate and one unit ofL guluronate ⇌ in the extracellular space. Alginate  4 units of acetylated D mannuronate and one unit of L guluronate  exchange, no gene assigned.
- Alginate 5 units of D mannuronate completelly acetylated ⇌ in the extracellular space. Alginate  5 units of  D mannuronate completelly acetylated  exchange, no gene assigned.
- Allantoin ⇌ in the extracellular space. Allantoin exchange, no gene assigned.
- N-Acetyl-D-glucosamine(anhydrous)N-Acetylmuramic acid ⇌ in the extracellular space. N-Acetyl-D-glucosamine(anhydrous)N-Acetylmuramic acid exchange, no gene assigned.
- Arbutin 6-phosphate ⇌ in the extracellular space. 4-Hydroxy-benzyl alcohol exchange, no gene assigned.
- Arbutin ⇌ in the extracellular space. Arbutin exchange, no gene assigned.
- L-Arginine ⇌ in the extracellular space. L-Arginine exchange, no gene assigned.
- L-Ascorbate ⇌ in the extracellular space. L-Ascorbate exchange, no gene assigned.
- L-Asparagine ⇌ in the extracellular space. L-Asparagine exchange, no gene assigned.
- Arsenite ⇌ in the extracellular space. Arsenite exchange, no gene assigned.
- Arsenate ⇌ in the extracellular space. Arsenate exchange, no gene assigned.
- L-Aspartate ⇌ in the extracellular space. L-Aspartate exchange, no gene assigned.
- Beta alanylL alanine ⇌ in the extracellular space. Beta alanyl L alanine exchange, no gene assigned.
- Beta alanyl beta alanine ⇌ in the extracellular space. Beta alanyl beta alanine exchange, no gene assigned.
- Beta alanylL glycine ⇌ in the extracellular space. Beta alanyl L glycine exchange, no gene assigned.
- Beta alanylL leucine ⇌ in the extracellular space. Beta alanyl L leucine exchange, no gene assigned.
- Beta Alaninamide ⇌ in the extracellular space. Beta Alaninamide exchange, no gene assigned.
- (R)-3-Hydroxybutanoate ⇌ in the extracellular space. (R)-3-Hydroxybutanoate transport via H+ symport, no gene assigned.
- Butyrate (n-C4:0) ⇌ in the extracellular space. Butyrate (n-C4:0) exchange, no gene assigned.
- Butanesulfonate ⇌ in the extracellular space. Butanesulfonate exchange, no gene assigned.
- Butanesulfonate ⇌ in the extracellular space. Butanesulfonate exchange, no gene assigned.
- Benzoate ⇌ in the extracellular space. Benzoate exchange, no gene assigned.
- Calcium ⇌ in the extracellular space. Calcium exchange (EC 3.6.3.8), no gene assigned.
- L-Carnosine ⇌ in the extracellular space. Exchange reaction for carnosine, no gene assigned.
- Cys Gly ⇌ in the extracellular space. Cys-Gly exchange, no gene assigned.
- Methanethiol ⇌ in the extracellular space. EX ch4s LPAREN e RPAREN, no gene assigned.
- Choline ⇌ in the extracellular space. Choline exchange, no gene assigned.
- Choline sulfate ⇌ in the extracellular space. EX chols LPAREN e RPAREN, no gene assigned.
- Chsterol c ⇌ in the extracellular space. Cholesterol exchange, no gene assigned.
- Citrate ⇌ in the extracellular space. Citrate exchange, no gene assigned.
- Chloride ⇌ in the extracellular space. Chloride exchange, no gene assigned.
- Carboxymycobactin T (R=8 carbon, final carbon is carboxyl group) ⇌ in the extracellular space. Carboxymycobactin T  R8 carbon  final carbon is carboxyl group  exchange, no gene assigned.
- CO2 ⇌ in the extracellular space. CO2 exchange, no gene assigned.
- Carbon monoxide ⇌ in the extracellular space. EX co LPAREN e RPAREN, no gene assigned.
- Co2+ ⇌ in the extracellular space. Co2+ exchange, no gene assigned.
- Coniferol ⇌ in the extracellular space. EX confrl LPAREN e RPAREN, no gene assigned.
- L-Carnitine ⇌ in the extracellular space. L-Carnitine exchange, no gene assigned.
- Cytosine ⇌ in the extracellular space. Cytosine exchange, no gene assigned.
- Copper ⇌ in the extracellular space. Cu2+ exchange, no gene assigned.
- Cu+ ⇌ in the extracellular space. Cu+ exchange, no gene assigned.
- Hydrogen cyanide ⇌ in the extracellular space. Hydrogen cyanide exchange, no gene assigned.
- L-Cysteine ⇌ in the extracellular space. L-Cysteine exchange, no gene assigned.
- 2,3-dihydroxybenzoate ⇌ in the extracellular space. EX_d23hb_e, no gene assigned.
- Deoxyadenosine ⇌ in the extracellular space. Deoxyadenosine exchange, no gene assigned.
- 1 2 Diacyl sn glycerol nC181d9 ⇌ in the extracellular space. 1 2 Diacyl sn glycerol  nC181d9  exchange, no gene assigned.
- 1 2 Diacyl sn glycerol nC182d9d12 ⇌ in the extracellular space. 1 2 Diacyl sn glycerol  nC182d9d12  exchange, no gene assigned.
- Decanoate (n-C10:0) ⇌ in the extracellular space. Decanoate (n-C10:0) exchange, no gene assigned.
- Dodecanoate (n-C12:0) ⇌ in the extracellular space. Dodecanoate (n-C12:0) exchange, no gene assigned.
- Dimmer of D mannuronate ⇌ in the extracellular space. Dimmer of D mannuronate exchange, no gene assigned.
- N,N-Dimethylglycine ⇌ in the extracellular space. Exchange of N,N-Dimethylglycine, no gene assigned.
- Dimethyl sulfone ⇌ in the extracellular space. Dimethyl sulfone exchange, no gene assigned.
- Dopamine ⇌ in the extracellular space. Dopamine exchange, no gene assigned.
- Deoxyribose ⇌ in the extracellular space. Deoxy D Ribose exchange, no gene assigned.
- 1-deoxy-D-xylulose ⇌ in the extracellular space. 1-deoxy-D-xylulose Exchange, no gene assigned.
- Enterochelin ⇌ in the extracellular space. Enterochelin exchange, no gene assigned.
- Ethanolamine ⇌ in the extracellular space. Ethanolamine exchange, no gene assigned.
- Ethanesulfonate ⇌ in the extracellular space. Ethanesulfonate exchange, no gene assigned.
- Ethanesulfonate ⇌ in the extracellular space. Ethanesulfonate exchange, no gene assigned.
- Ethanol ⇌ in the extracellular space. Ethanol exchange, no gene assigned.
- Formaldehyde ⇌ in the extracellular space. Formaldehyde exchange, no gene assigned.